Pathway: Degradation of aromatic compounds - Solitalea lacus
KEGG pathway slas01220
Organism: Solitalea lacus (Prokaryotes > Bacteria > Bacteroidota > Solitalea)
Genes are placed on KEGG's reference pathway by orthology. The organism may not use every step.
Class: Pathway map

Microorganisms are known to be capable of degrading diverse chemical substances including man-made chemicals in the environment that are mostly aromatic compounds. This diagram illustrates combination patterns of reaction modules for biodegradation of aromatic compounds, consisting of three main types of ring dihydroxylation modules, followed by meta- or ortho-cleavage modules, together with an optional preprocessing module for converting methyl group to carboxyl group on the aromatic ring.

Reactions
- Phenol => 4-Hydroxybenzoate. 4-Hydroxybenzoate <=> Phenol + CO2 (R01238, EC 4.1.1.61). Catalysed by flavin prenyltransferase: L2B55_10905.
